Purine catabolism in Ureaplasma urealyticum serovar 2 str ATCC 27814
Subsystem of AGORA2 Ureaplasma urealyticum serovar 2 str ATCC 27814, a genome-scale metabolic model of Ureaplasma urealyticum serovar 2 str ATCC 27814, version 2.01. It holds 8 reactions and 4 genes.

1. Purine nucleoside:orthophosphate ribosyltransferase
   Nebularine + phosphate ⇌ Purine + alpha-D-Ribose 1-phosphate  (cytosol)
   Genes: WP_004026174.1

2. Purine-Nucleoside Phosphorylase (Guanosine), EC 2.4.2.1, 2.4.2.15
   Guanosine + phosphate ⇌ Guanine + alpha-D-Ribose 1-phosphate  (cytosol)
   Genes: UUR2_RS01435 or WP_004026174.1

3. Purine-Nucleoside Phosphorylase (Deoxyguanosine), EC 2.4.2.1, 2.4.2.4
   Deoxyguanosine + phosphate ⇌ 2-Deoxy-D-ribose 1-phosphate + Guanine  (cytosol)
   Genes: UUR2_RS01435 or WP_004026174.1

4. Purine-Nucleoside Phosphorylase (Deoxyadenosine), EC 2.4.2.1
   2-deoxyadenosine + phosphate ⇌ 2-Deoxy-D-ribose 1-phosphate + Adenine  (cytosol)
   Genes: UUR2_RS01435 or WP_004026174.1

5. Purine-Nucleoside Phosphorylase (Deoxyinosine), EC 2.4.2.1, 2.4.2.4
   Deoxyinosine + phosphate ⇌ 2-Deoxy-D-ribose 1-phosphate + Hypoxanthine  (cytosol)
   Genes: UUR2_RS01435 or WP_004026174.1

6. Purine-Nucleoside Phosphorylase (Inosine), EC 2.4.2.1, 2.4.2.15
   Inosine + phosphate ⇌ Hypoxanthine + alpha-D-Ribose 1-phosphate  (cytosol)
   Genes: UUR2_RS01435 or WP_004026174.1

7. Urate-3-ribonucleoside:orthophosphate D-ribosyltransferase
   phosphate + Urate-3-ribonucleoside ⇌ alpha-D-Ribose 1-phosphate + Urate  (cytosol)
   Genes: UUR2_RS01920

8. Xanthine phosphoribosyltransferase, reversible, EC 2.4.2.22, 2.4.2.8
   Diphosphate + Xanthosine 5-phosphate ⇌ 5-Phospho-alpha-D-ribose 1-diphosphate + Xanthine  (cytosol)
   Genes: UUR2_RS00595